dTDP-L-rhamnose biosynthesis in an organism or community that the file does not name
Subsystem of GCA_013009555.1 (dienerlab/2026_strain_course), a genome-scale metabolic model of an organism or community that the file does not name. It holds 10 reactions and 7 genes.

reaction | equation | compartment | EC | gene rule | PMID
alpha-D-Glucose 1-phosphate 1,6-phosphomutase | Glucose-1-phosphate <-> D-glucose-6-phosphate | cytosol | 5.4.2.2 | CP046176_1_2775 | -
D-Ribose 1,5-phosphomutase | Ribose 1-phosphate <-> ribose-5-phosphate | cytosol | 5.4.2.2 | CP046176_1_2775 | -
dTTP:alpha-D-glucose-1-phosphate thymidylyltransferase | Glucose-1-phosphate + TTP <-> PPi + dTDPglucose | cytosol | 2.7.7.24 | CP046176_1_1200 or CP046176_1_2982 | -
dTDPglucose 4,6-hydro-lyase | dTDPglucose -> H2O + dTDP-4-oxo-6-deoxy-D-glucose | cytosol | 4.2.1.46 | CP046176_1_1203 or CP046176_1_3549 | -
dTDP-4-dehydro-6-deoxy-D-glucose 3,5-epimerase | dTDP-4-oxo-6-deoxy-D-glucose <-> dTDP-4-oxo-L-rhamnose | cytosol | 5.1.3.13 | - | -
dTDP-6-deoxy-L-mannose:NADP+ 4-oxidoreductase | NADP + dTDP-rhamnose <-> H+ + NADPH + dTDP-4-oxo-L-rhamnose | cytosol | 1.1.1.133 | CP046176_1_1202 or CP046176_1_3313 | -
alpha-D-Hexose 1-phosphate 1,6-phosphomutase | alpha-D-Hexose 1-phosphate <-> alpha-D-Hexose 6-phosphate | cytosol | 5.4.2.2 | CP046176_1_2775 | -
dTDP-6-deoxy-L-mannose:NADP+ 4-oxidoreductase | NADP + GDP-L-rhamnose <-> H+ + NADPH + GDP-4-oxo-L-rhamnose | cytosol | 1.1.1.133 | CP046176_1_1202 or CP046176_1_3313 | -
alpha-D-glucose 1,6-phosphomutase | Glucose-1-phosphate <-> beta-D-Glucose 6-phosphate | cytosol | 5.4.2.2 | CP046176_1_2775 | -
D-Ribose 1,5-phosphomutase | Ribose 1-phosphate <-> alpha-D-Ribose 5-phosphate | cytosol | 5.4.2.2 | CP046176_1_2775 | -

Genes: CP046176_1_2775, CP046176_1_1200, CP046176_1_2982, CP046176_1_1203, CP046176_1_3549, CP046176_1_1202, CP046176_1_3313